One subsystem of Enterobacter-Hormaechei (paromita98/RECONSTRUCTION-OF-GENOME-SCALE-METABOLIC-MODEL), a genome-scale metabolic model of Enterobacter hormaechei: 7 reactions and 3 genes.

reaction | equation | compartment | EC | gene rule | PMID
L-Cysteine hydrogen-sulfide-lyase (deaminating; pyruvate-forming) | H2O + L-Cysteine -> H+ + Pyruvate + NH3 + H2S | cytosol | 4.4.1.13, 4.4.1.6, 4.4.1.8 | NZ_CP035385_1_2000799_1999672 or NZ_CP035385_1_4710778_4709621 | -
L-Cystine L-Cysteine-lyase (deaminating) | H2O + L-Cystine <-> Pyruvate + NH3 + Thiocysteine | cytosol | 4.4.1.13, 4.4.1.6, 4.4.1.8 | NZ_CP035385_1_2000799_1999672 or NZ_CP035385_1_4710778_4709621 | -
Cystathionine L-homocysteine-lyase (deaminating) | H2O + Cystathionine -> Pyruvate + NH3 + Homocysteine | cytosol | 4.4.1.13, 4.4.1.6, 4.4.1.8 | NZ_CP035385_1_2000799_1999672 or NZ_CP035385_1_4011897_4013081 | -
Selenocystathionine L-homocysteine-lyase (deaminating) | H2O + Selenocystathionine -> Pyruvate + NH3 + Selenohomocysteine | cytosol | 4.4.1.13, 4.4.1.6, 4.4.1.8 | NZ_CP035385_1_2000799_1999672 or NZ_CP035385_1_4011897_4013081 | -
S-Alkyl-L-cysteine alkylthiol-lyase (deaminating) | H2O + H+ + S-Alkyl-L-cysteine -> Pyruvate + NH3 + Alkyl thiol | cytosol | 4.4.1.13, 4.4.1.6, 4.4.1.8 | NZ_CP035385_1_2000799_1999672 or NZ_CP035385_1_4011897_4013081 | -
RS-CH2-CH(NH3+)COO- thiol-lyase (deaminating) | H2O + H+ + S-Aryl-L-cysteine -> Pyruvate + NH3 + RSH | cytosol | 4.4.1.13, 4.4.1.6, 4.4.1.8 | NZ_CP035385_1_2000799_1999672 or NZ_CP035385_1_4011897_4013081 | -
L-cystathionine L-homocysteine-lyase (deaminating; pyruvate-forming) | H2O + (2R)-2-azaniumyl-4-{[(2R)-2-azaniumyl-2-carboxylatoethyl]sulfanyl}butanoate -> Pyruvate + NH3 + Homocysteine | cytosol | 4.4.1.13, 4.4.1.6, 4.4.1.8 | NZ_CP035385_1_2000799_1999672 or NZ_CP035385_1_4011897_4013081 | -

Genes: NZ_CP035385_1_2000799_1999672, NZ_CP035385_1_4710778_4709621, NZ_CP035385_1_4011897_4013081

Subsystem: glucosinolate biosynthesis from homomethionine